Cell Envelope Biosynthesis in Bacillus licheniformis DSM 13 ATCC 14580 ATCC 14580 DSM 13
Subsystem of EMBL GEMs Bacillus licheniformis DSM 13 ATCC 14580 ATCC 14580 DSM 13, a genome-scale metabolic model of Bacillus licheniformis DSM 13 ATCC 14580 ATCC 14580 DSM 13. It holds 49 reactions and 29 genes.
The model file names no subsystems; reactions are grouped by the subsystem or pathway that their identifiers have in BiGG, VMH, KEGG or MetaCyc, so a group may be only a fragment of its pathway.

1. D-alanine-D-alanine ligase (reversible), EC 6.3.2.4
   2 D-Alanine + ATP ⇌ ADP + D-Alanyl-D-alanine + H+ + Phosphate  (cytosol)
   Genes: SR852_RS00345

2. UDP-N-acetylmuramoyl-L-alanyl-D-glutamyl-meso-2,6-diaminopimeloyl-D-alanyl-D-alanine synthetase, EC 6.3.2.10
   D-Alanyl-D-alanine + ATP + UDP-N-acetylmuramoyl-L-alanyl-D-gamma-glutamyl-meso-2,6-diaminopimelate → ADP + H+ + Phosphate + UDP-N-acetylmuramoyl-L-alanyl-D-glutamyl-meso-2,6-diaminopimeloyl-D-alanyl-D-alanine  (cytosol)
   Genes: WP_011201565.1

3. Phospho-N-acetylmuramoyl-pentapeptide-transferase (meso-2,6-diaminopimelate), EC 2.7.8.13
   Undecaprenyl phosphate + UDP-N-acetylmuramoyl-L-alanyl-D-glutamyl-meso-2,6-diaminopimeloyl-D-alanyl-D-alanine → Undecaprenyl-diphospho-N-acetylmuramoyl-L-alanyl-D-glutamyl-meso-2,6-diaminopimeloyl-D-alanyl-D-alanine + UMP  (cytosol)
   Genes: mraY

4. UDP-N-acetylglucosamine-N-acetylmuramyl-(pentapeptide)pyrophosphoryl-undecaprenol N-acetylglucosamine transferase, EC 2.4.1.227
   UDP-N-acetyl-D-glucosamine + Undecaprenyl-diphospho-N-acetylmuramoyl-L-alanyl-D-glutamyl-meso-2,6-diaminopimeloyl-D-alanyl-D-alanine → H+ + Undecaprenyl-diphospho-N-acetylmuramoyl-(N-acetylglucosamine)-L-ala-D-glu-meso-2,6-diaminopimeloyl-D-ala-D-ala + UDP  (cytosol)
   Genes: murG or SR852_RS08475

5. PBP substrate translocator
   Undecaprenyl-diphospho-N-acetylmuramoyl-(N-acetylglucosamine)-L-ala-D-glu-meso-2,6-diaminopimeloyl-D-ala-D-ala [cytosol] ⇌ Undecaprenyl-diphospho-N-acetylmuramoyl-(N-acetylglucosamine)-L-ala-D-glu-meso-2,6-diaminopimeloyl-D-ala-D-ala [extracellular space]
   Genes: SR852_RS16180

6. Murein polymerizing transglycosylase 2 (three linked units)
   Two linked disacharide pentapeptide murein units (uncrosslinked, middle of chain) + Undecaprenyl-diphospho-N-acetylmuramoyl-(N-acetylglucosamine)-L-ala-D-glu-meso-2,6-diaminopimeloyl-D-ala-D-ala → H+ + Three linked disacharide pentapeptide murein units (uncrosslinked, middle of chain) + Undecaprenyl diphosphate  (extracellular space)
   Genes: SR852_RS13030

7. Murein crosslinking transpeptidase 1A:(A2pm->D-ala) (periplasm)
   Three linked disacharide pentapeptide murein units (uncrosslinked, middle of chain) → 2 D-Alanine + Three disacharide linked murein units (pentapeptide crosslinked tetrapeptide (A2pm->D-ala) tetrapeptide corsslinked tetrapeptide (A2pm->D-ala)) (middle of chain)  (extracellular space)
   Genes: SR852_RS13030

8. Murein D,D-carboxypeptidase (murein5px4px4p) (periplasm), EC 3.4.16.4
   H2O + Three disacharide linked murein units (pentapeptide crosslinked tetrapeptide (A2pm->D-ala) tetrapeptide corsslinked tetrapeptide (A2pm->D-ala)) (middle of chain) → D-Alanine + Three disacharide linked murein units (tetrapeptide crosslinked tetrapeptide (A2pm->D-ala) & tetrapeptide corsslinked tetrapeptide (A2pm->D-ala)) (middle of chain)  (extracellular space)
   Genes: SR852_RS12400

9. Murein polymerizing transglycosylase
   2 Undecaprenyl-diphospho-N-acetylmuramoyl-(N-acetylglucosamine)-L-ala-D-glu-meso-2,6-diaminopimeloyl-D-ala-D-ala → 2 H+ + Two linked disacharide pentapeptide murein units (uncrosslinked, middle of chain) + 2 Undecaprenyl diphosphate  (extracellular space)
   Genes: SR852_RS13030

10. Murein crosslinking transpeptidase 1A:(A2pm->D-ala) (periplasm)
   Two linked disacharide pentapeptide murein units (uncrosslinked, middle of chain) → D-Alanine + Two disacharide linked murein units, pentapeptide crosslinked tetrapeptide (A2pm->D-ala) (middle of chain)  (extracellular space)
   Genes: SR852_RS13030

11. Murein D,D-carboxypeptidase (murein5px4p) (periplasm), EC 3.4.16.4
   H2O + Two disacharide linked murein units, pentapeptide crosslinked tetrapeptide (A2pm->D-ala) (middle of chain) → D-Alanine + Two disacharide linked murein units, tetrapeptide corsslinked tetrapeptide (A2pm->D-ala) (middle of chain)  (extracellular space)
   Genes: SR852_RS12400

12. Murein crosslinking transpeptidase 1B:(A2pm->A2pm) (periplasm)
   Two linked disacharide pentapeptide murein units (uncrosslinked, middle of chain) → D-Alanyl-D-alanine + Two disacharide linked murein units, pentapeptide corsslinked tripeptide (A2pm->A2pm) (middle of chain)  (extracellular space)
   Genes: SR852_RS13030

13. Murein D,D-carboxypeptidase (murein5p5p) (periplasm), EC 3.4.16.4
   H2O + Two linked disacharide pentapeptide murein units (uncrosslinked, middle of chain) → D-Alanine + Two linked disacharide pentapeptide and tetrapeptide murein units (uncrosslinked, middle of chain)  (extracellular space)
   Genes: SR852_RS12400

14. Murein D,D-carboxypeptidase (murein5p4p) (periplasm), EC 3.4.16.4
   H2O + Two linked disacharide pentapeptide and tetrapeptide murein units (uncrosslinked, middle of chain) → D-Alanine + Two linked disacharide tetrapeptide murein units (uncrosslinked, middle of chain)  (extracellular space)
   Genes: SR852_RS12400

15. Ethanolamine ammonia-lyase, EC 4.3.1.7
   Ethanolamine → Acetaldehyde + Ammonium  (cytosol)

16. Fatty-acid-CoA ligase (decanoate transport via vectoral Co-A coupling)
   ATP [cytosol] + CoA [cytosol] + Decanoate (n-C10:0) [periplasm] + H+ [periplasm] → AMP [cytosol] + Decanoyl-CoA (n-C10:0CoA) [cytosol] + H+ [cytosol] + Diphosphate [cytosol]
   Genes: SR852_RS19215

17. Fatty-acid-CoA ligase (dodecanoate transport via vectoral Co-A coupling)
   ATP [cytosol] + CoA [cytosol] + Dodecanoate (n-C12:0) [periplasm] + H+ [periplasm] → AMP [cytosol] + Dodecanoyl-CoA (n-C12:0CoA) [cytosol] + H+ [cytosol] + Diphosphate [cytosol]
   Genes: SR852_RS19215

18. Fatty-acid-CoA thioesterase (dodecanoate), EC 3.1.2.2
   Dodecanoyl-CoA (n-C12:0CoA) + H2O → CoA + Dodecanoate (n-C12:0) + H+  (cytosol)

19. Acyl-[acyl-carrier-protein] synthetase  (n-C12:0), EC 6.2.1.
   Acyl carrier protein + ATP + Dodecanoate (n-C12:0) → AMP + Dodecanoyl-ACP (n-C12:0ACP) + Diphosphate  (cytosol)

20. Fatty-acid-CoA ligase (tetradecanoate transport via vectoral Co-A coupling)
   ATP [cytosol] + CoA [cytosol] + H+ [periplasm] + Tetradecanoate (n-C14:0) [periplasm] → AMP [cytosol] + H+ [cytosol] + Diphosphate [cytosol] + Tetradecanoyl-CoA (n-C14:0CoA) [cytosol]
   Genes: SR852_RS19215

21. Fatty-acid-CoA thioesterase (tetradecanoate), EC 3.1.2.2
   H2O + Tetradecanoyl-CoA (n-C14:0CoA) → CoA + H+ + Tetradecanoate (n-C14:0)  (cytosol)
   Genes: SR852_RS17935

22. Fatty-acid-CoA ligase (tetradecenoate transport via vectoral Co-A coupling)
   ATP [cytosol] + CoA [cytosol] + H+ [periplasm] + Tetradecenoate (n-C14:1) [periplasm] → AMP [cytosol] + H+ [cytosol] + Diphosphate [cytosol] + Tetradecenoyl-CoA (n-C14:1CoA) [cytosol]
   Genes: SR852_RS19215

23. Fatty-acid-CoA ligase (hexadecanoate transport via vectoral Co-A coupling)
   ATP [cytosol] + CoA [cytosol] + H+ [periplasm] + Hexadecanoate (n-C16:0) [periplasm] → AMP [cytosol] + H+ [cytosol] + Palmitoyl-CoA (n-C16:0CoA) [cytosol] + Diphosphate [cytosol]
   Genes: SR852_RS19215

24. Fatty-acid-CoA thioesterase (hexadecanoate), EC 3.1.2.22
   H2O + Palmitoyl-CoA (n-C16:0CoA) → CoA + H+ + Hexadecanoate (n-C16:0)  (cytosol)
   Genes: SR852_RS17935

25. Acyl-[acyl-carrier-protein] synthetase  (n-C16:0), EC 6.2.1.20
   Acyl carrier protein + ATP + Hexadecanoate (n-C16:0) → AMP + Palmitoyl-ACP (n-C16:0ACP) + Diphosphate  (cytosol)

26. Fatty-acid-CoA ligase (hexadecenoate transport via vectoral Co-A coupling)
   ATP [cytosol] + CoA [cytosol] + H+ [periplasm] + Hexadecenoate (n-C16:1) [periplasm] → AMP [cytosol] + H+ [cytosol] + Hexadecenoyl-CoA (n-C16:1CoA) [cytosol] + Diphosphate [cytosol]
   Genes: SR852_RS19215

27. Fatty-acid-CoA thioesterase (hexadecenoate)
   H2O + Hexadecenoyl-CoA (n-C16:1CoA) → CoA + H+ + Hexadecenoate (n-C16:1)  (cytosol)
   Genes: SR852_RS17935

28. Fatty-acid-CoA ligase (octadecanoate transport via vectoral Co-A coupling)
   ATP [cytosol] + CoA [cytosol] + H+ [periplasm] + Octadecanoate (n-C18:0) [periplasm] → AMP [cytosol] + H+ [cytosol] + Diphosphate [cytosol] + Stearoyl-CoA (n-C18:0CoA) [cytosol]
   Genes: SR852_RS19215

29. Fatty-acid-CoA thioesterase (octadecanoate), EC 3.1.2.2
   H2O + Stearoyl-CoA (n-C18:0CoA) → CoA + H+ + Octadecanoate (n-C18:0)  (cytosol)

30. Acyl-[acyl-carrier-protein] synthetase  (n-C18:0), EC 6.2.1.20
   Acyl carrier protein + ATP + Octadecanoate (n-C18:0) → AMP + Octadecanoyl-ACP (n-C18:0ACP) + Diphosphate  (cytosol)

31. Fatty-acid-CoA ligase (octadecenoate transport via vectoral Co-A coupling)
   ATP [cytosol] + CoA [cytosol] + H+ [periplasm] + Octadecenoate (n-C18:1) [periplasm] → AMP [cytosol] + H+ [cytosol] + Octadecenoyl-CoA (n-C18:1CoA) [cytosol] + Diphosphate [cytosol]
   Genes: SR852_RS19215

32. Fatty-acid-CoA thioesterase (octadecenoate)
   H2O + Octadecenoyl-CoA (n-C18:1CoA) → CoA + H+ + Octadecenoate (n-C18:1)  (cytosol)

33. Fatty-acid-CoA ligase (hexanoate transport via vectoral Co-A coupling)
   ATP [cytosol] + CoA [cytosol] + H+ [periplasm] + Hexanoate (n-C6:0) [periplasm] → AMP [cytosol] + H+ [cytosol] + Hexanoyl-CoA (n-C6:0CoA) [cytosol] + Diphosphate [cytosol]
   Genes: SR852_RS19215

34. Fatty-acid-CoA ligase (octanoate transport via vectoral Co-A coupling)
   ATP [cytosol] + CoA [cytosol] + H+ [periplasm] + Octanoate (n-C8:0) [periplasm] → AMP [cytosol] + H+ [cytosol] + Octanoyl-CoA (n-C8:0CoA) [cytosol] + Diphosphate [cytosol]
   Genes: SR852_RS19215

35. Glucosamine-1-phosphate N-acetyltransferase, EC 2.3.1.157
   Acetyl-CoA + D-Glucosamine 1-phosphate → N-Acetyl-D-glucosamine 1-phosphate + CoA + H+  (cytosol)
   Genes: glmU

36. UDP-N-acetylglucosamine diphosphorylase, EC 2.7.7.23
   N-Acetyl-D-glucosamine 1-phosphate + H+ + UTP → Diphosphate + UDP-N-acetyl-D-glucosamine  (cytosol)
   Genes: glmU

37. UDP-N-acetylglucosamine 1-carboxyvinyltransferase, EC 2.5.1.7
   Phosphoenolpyruvate + UDP-N-acetyl-D-glucosamine → Phosphate + UDP-N-acetyl-3-O-(1-carboxyvinyl)-D-glucosamine  (cytosol)
   Genes: murA or SR852_RS05205

38. UDP-N-acetylenolpyruvoylglucosamine reductase, EC 1.3.1.98
   H+ + NADPH + UDP-N-acetyl-3-O-(1-carboxyvinyl)-D-glucosamine → NADP+ + UDP-N-acetylmuramate  (cytosol)
   Genes: murB

39. UDP-N-acetylmuramoyl-L-alanine synthetase, EC 6.3.2.8
   L-Alanine + ATP + UDP-N-acetylmuramate → ADP + H+ + Phosphate + UDP-N-acetylmuramoyl-L-alanine  (cytosol)
   Genes: murC

40. UDP-N-acetylmuramoyl-L-alanyl-D-glutamate synthetase, EC 6.3.2.9
   ATP + D-Glutamate + UDP-N-acetylmuramoyl-L-alanine → ADP + H+ + Phosphate + UDP-N-acetylmuramoyl-L-alanyl-D-glutamate  (cytosol)
   Genes: murD

41. UDP-N-acetylmuramoyl-L-alanyl-D-glutamyl-meso-2,6-diaminopimelate synthetase, EC 6.3.2.13
   Meso-2,6-Diaminoheptanedioate + ATP + UDP-N-acetylmuramoyl-L-alanyl-D-glutamate → ADP + H+ + Phosphate + UDP-N-acetylmuramoyl-L-alanyl-D-gamma-glutamyl-meso-2,6-diaminopimelate  (cytosol)
   Genes: SR852_RS16215

42. UTP-glucose-1-phosphate uridylyltransferase (irreversible), EC 2.7.7.9
   D-Glucose 1-phosphate + H+ + UTP → Diphosphate + UDPglucose  (cytosol)
   Genes: WP_009328799.1 or galU

43. UDPglucose 6-dehydrogenase, EC 1.1.1.22
   H2O + 2 NAD+ + UDPglucose → 3 H+ + 2 NADH + UDP-D-glucuronate  (cytosol)
   Genes: SR852_RS20905 or tuaD

44. Glutamine-fructose-6-phosphate transaminase, EC 2.6.1.16
   D-Fructose 6-phosphate + L-Glutamine → D-Glucosamine 6-phosphate + L-Glutamate  (cytosol)
   Genes: glmS

45. Phosphoglucosamine mutase, EC 5.4.2.10
   D-Glucosamine 1-phosphate ⇌ D-Glucosamine 6-phosphate  (cytosol)
   Genes: glmM

46. Glutamate racemase, EC 5.1.1.3
   D-Glutamate ⇌ L-Glutamate  (cytosol)
   Genes: racE

47. Murein D,D-carboxypeptidase (murein5p3p) (periplasm), EC 3.4.16.4
   H2O + Two linked disacharide pentapeptide and tripeptide murein units (uncrosslinked, middle of chain) → D-Alanine + Two linked disacharide tetrapeptide and tripeptide murein units (uncrosslinked, middle of chain)  (extracellular space)
   Genes: SR852_RS12400

48. Myo-inositol 1-phosphatase, EC 3.1.3.25
   H2O + 1D-myo-Inositol 1-phosphate → Myo-Inositol + Phosphate  (cytosol)
   Genes: SR852_RS16465

49. Undecaprenyl-diphosphatase
   H2O + Undecaprenyl diphosphate → H+ + Phosphate + Undecaprenyl phosphate  (cytosol)
   Genes: SR852_RS18885 or WP_003184580.1 or SR852_RS05585 or SR852_RS08460